One subsystem of M_mar (marichards/methanococcus), a genome-scale metabolic model of an organism or community that the file does not name: 19 reactions and 17 genes.
The model file names no subsystems; reactions are grouped by the subsystem or pathway that their identifiers have in BiGG, VMH, KEGG or MetaCyc, so a group may be only a fragment of its pathway.

1. L-Aspartate:2-oxoglutarate aminotransferase, EC 2.6.1.57, 2.6.1.78
   Oxaloacetate + Pretyrosine <=> L-Aspartate + Prephenate  (cytosol)
   Genes: fig|267377.1.peg.1072 or fig|267377.1.peg.1527

2. Prephenate hydro-lyase (decarboxylating), EC 4.2.1.51, 4.2.1.91
   H + Prephenate => CO2 + H2O + Phenylpyruvate  (cytosol)
   Genes: fig|267377.1.peg.1528

3. Prephenate:NADP+ oxidoreductase(decarboxylating), EC 1.3.1.13
   NADP + Prephenate => CO2 + NADPH + p-hydroxyphenylpyruvate  (cytosol)
   Genes: fig|267377.1.peg.1514

4. Prephenate:NAD+ oxidoreductase(decarboxylating), EC 1.3.1.12
   NAD + Prephenate => CO2 + NADH + p-hydroxyphenylpyruvate  (cytosol)
   Genes: fig|267377.1.peg.1514

5. ATP:shikimate 3-phosphotransferase, EC 2.7.1.71
   ATP + Shikimate <=> ADP + 3-phosphoshikimate  (cytosol)
   Genes: fig|267377.1.peg.320

6. Phosphoenolpyruvate:3-phosphoshikimate, EC 2.5.1.19
   Phosphoenolpyruvate + 3-phosphoshikimate <=> H + Phosphate + 5-O-1-Carboxyvinyl-3-phosphoshikimate  (cytosol)
   Genes: fig|267377.1.peg.1205

7. 5-O-(1-Carboxyvinyl)-3-phosphoshikimate phosphate-lyase, EC 4.2.3.5
   5-O-1-Carboxyvinyl-3-phosphoshikimate => H + Phosphate + Chorismate  (cytosol)
   Genes: fig|267377.1.peg.1333

8. Chorismate pyruvate-lyase (amino-accepting), EC 4.1.3.27
   NH3 + Chorismate => H + H2O + Pyruvate + Anthranilate  (cytosol)
   Genes: fig|267377.1.peg.1006 and fig|267377.1.peg.1005

9. N-(5-Phospho-D-ribosyl)anthranilate:pyrophosphate, EC 2.4.2.18
   PRPP + Anthranilate => PPi + N-5-phosphoribosyl-anthranilate  (cytosol)
   Genes: fig|267377.1.peg.1007

10. N-(5-Phospho-beta-D-ribosyl)anthranilate ketol-isomerase, EC 5.3.1.24
   N-5-phosphoribosyl-anthranilate <=> 1-2-carboxyphenylamino-1-deoxyribulose_5-phosphate  (cytosol)
   Genes: fig|267377.1.peg.1004

11. 1-(2-Carboxyphenylamino)-1-deoxy-D-ribulose-5-phosphate, EC 4.1.1.48
   H + 1-2-carboxyphenylamino-1-deoxyribulose_5-phosphate => CO2 + H2O + Indoleglycerol_phosphate  (cytosol)
   Genes: fig|267377.1.peg.1008

12. (1S,2R)-1-C-(indol-3-yl)glycerol 3-phosphate, EC 4.1.2.8, 4.2.1.20
   Indoleglycerol_phosphate <=> Glyceraldehyde3-phosphate + indol  (cytosol)
   Genes: fig|267377.1.peg.1002 and fig|267377.1.peg.1003

13. L-Serine hydro-lyase (adding indoleglycerol-phosphate), EC 4.2.1.122, 4.2.1.20
   L-Serine + indol => H2O + L-Tryptophan  (cytosol)
   Genes: fig|267377.1.peg.1002 and fig|267377.1.peg.1003

14. Chorismate pyruvate-lyase (amino-accepting), EC 4.1.3.27
   L-Glutamine + Chorismate => H + L-Glutamate + Pyruvate + Anthranilate  (cytosol)
   Genes: fig|267377.1.peg.1006 and fig|267377.1.peg.1005

15. Chorismate pyruvatemutase, EC 5.4.99.5
   Chorismate => Prephenate  (cytosol)
   Genes: unknown gene

16. Shikimate:NADP+ 5-oxidoreductase, EC 1.1.1.25, 1.1.1.282
   NADP + Shikimate <=> H + NADPH + 3-Dehydroshikimate  (cytosol)
   Genes: fig|267377.1.peg.936

17. Phosphoenolpyruvate:D-erythrose-4-phosphate, EC 2.5.1.54, 4.1.2.15
   H2O + Phosphoenolpyruvate + D-Erythrose4-phosphate => H + DAHP + Phosphate  (cytosol)
   Genes: fig|267377.1.peg.1528

18. 2-Dehydro-3-deoxy-D-arabino-heptonate 7-phosphate phosphate-lyase, EC 4.2.3.4
   DAHP => H + 5-Dehydroquinate + Phosphate  (cytosol)
   Genes: fig|267377.1.peg.6

19. 3-Dehydroquinate hydro-lyase, EC 4.2.1.10
   5-Dehydroquinate => H2O + 3-Dehydroshikimate  (cytosol)
   Genes: fig|267377.1.peg.1394

Subsystem: Phenylalanine, tyrosine and tryptophan biosynthesis